Published model iJR904: Peptidoglycan Metabolism
Organism: Escherichia coli str. K-12 substr. MG1655
1 reaction.
The model file names no subsystems; reactions are grouped by the subsystem or pathway that their identifiers have in BiGG, VMH, KEGG or MetaCyc, so a group may be only a fragment of its pathway.

- Undecaprenyl-diphospho-N-acetylmuramoyl-(N-acetylglucosamine)-L-ala-D-glu-meso-2,6-diaminopimeloyl-D-ala-D-ala -> H+ + Peptidoglycan subunit of Escherichia coli + Undecaprenyl diphosphate in the cytosol. Peptidoglycan subunit synthesis, no gene assigned.